Nucleotide metabolism - Shewanella dokdonensis
KEGG pathway sdk01232
Organism: Shewanella dokdonensis (Prokaryotes > Bacteria > other Gammaproteobacteria > Shewanella)
Derived from the reference map by orthology, which does not show that the pathway is active here.
Class: Pathway map

[Pyrimidine ribonucleotide biosynthesis, UMP => UDP/UTP,CDP/CTP (module M00052, complete in this genome)]
(1) UMP <=> UDP. ATP + UMP <=> ADP + UDP (R00158, EC 2.7.4.22). Catalysed by uridylate kinase: pyrH (KHX94_15455).
(2) UDP <=> UTP. ATP + UDP <=> ADP + UTP (R00156, EC 2.7.4.6). Catalysed by nucleoside-diphosphate kinase: ndk (KHX94_02045).
(3) UTP => CTP. ATP + UTP + Ammonia <=> ADP + Orthophosphate + CTP (R00571, EC 6.3.4.2). Catalysed by CTP synthase: KHX94_15735. Alternatively: ATP + UTP + L-Glutamine + H2O <=> ADP + Orthophosphate + CTP + L-Glutamate (R00573, EC 6.3.4.2). Catalysed by CTP synthase: KHX94_15735.
(4) CTP <=> CDP. ATP + CDP <=> ADP + CTP (R00570, EC 2.7.4.6). Catalysed by nucleoside-diphosphate kinase: ndk.

[Deoxyribonucleotide biosynthesis, ADP/GDP/CDP/UDP => dATP/dGTP/dCTP/dUTP (module M00053, partly present)]
(1) ADP => dADP. Reaction R02017. No gene is listed for this step.
(2) dADP <=> dATP. ATP + dADP <=> ADP + dATP (R01137, EC 2.7.4.6). Catalysed by nucleoside-diphosphate kinase: ndk.
(3) New starting compound: GDP => dGDP. Reaction R02019. No gene is listed for this step.
(4) dGDP <=> dGTP. ATP + dGDP <=> ADP + dGTP (R01857, EC 2.7.4.6). Catalysed by nucleoside-diphosphate kinase: ndk.
(5) New starting compound: CDP => dCDP. Reaction R02024. No gene is listed for this step.
(6) dCDP <=> dCTP. ATP + dCDP <=> ADP + dCTP (R02326, EC 2.7.4.6). Catalysed by nucleoside-diphosphate kinase: ndk.
(7) New starting compound: UDP <=> dUDP. Reaction R02018. No gene is listed for this step.
(8) dUDP <=> dUTP. ATP + dUDP <=> ADP + dUTP (R02331, EC 2.7.4.6). Catalysed by nucleoside-diphosphate kinase: ndk.

[Adenine ribonucleotide degradation, AMP => Urate (module M00958, partly present)]
(1) AMP => IMP. Reaction R00181. No gene is listed for this step.
(2) IMP => Inosine. IMP + H2O <=> Inosine + Orthophosphate (R01126, EC 3.1.3.5). Catalysed by 5'-nucleotidase: KHX94_16350; 5'/3'-nucleotidase: surE (KHX94_15765).
(3) From the substrate of step 1: AMP => Adenosine. AMP + H2O <=> Adenosine + Orthophosphate (R00183, EC 3.1.3.5). Catalysed by 5'-nucleotidase: KHX94_16350; 5'/3'-nucleotidase: surE.
(4) Adenosine => Inosine. Adenosine + H2O <=> Inosine + Ammonia (R01560, EC 3.5.4.4). Catalysed by adenosine deaminase: add (KHX94_09130).
(5) Inosine <=> Hypoxanthine. Inosine + Orthophosphate <=> Hypoxanthine + alpha-D-Ribose 1-phosphate (R01863, EC 2.4.2.1). Catalysed by purine-nucleoside phosphorylase: deoD (KHX94_04430).
(6) Hypoxanthine => Xanthine. Reaction R01768 or R01769. No gene is listed for this step.
(7) Xanthine => Urate. Reaction R02103 or R02107. No gene is listed for this step.

[Adenine ribonucleotide biosynthesis, IMP => ADP,ATP (module M00049, partly present)]
(1) IMP => N6-(1,2-Dicarboxyethyl)-AMP. GTP + IMP + L-Aspartate <=> GDP + Orthophosphate + N6-(1,2-Dicarboxyethyl)-AMP (R01135, EC 6.3.4.4). Catalysed by adenylosuccinate synthase: KHX94_06320.
(2) N6-(1,2-Dicarboxyethyl)-AMP => AMP. Reaction R01083. No gene is listed for this step.
(3) AMP <=> ADP. Reaction R00127 or R00333. No gene is listed for this step.
(4) ADP <=> ATP. ATP + NDP <=> ADP + Nucleoside triphosphate (R00331, EC 2.7.4.6). Catalysed by nucleoside-diphosphate kinase: ndk.

[Guanine ribonucleotide biosynthesis, IMP => GDP,GTP (module M00050, partly present)]
(1) IMP => Xanthosine 5'-phosphate. Reaction R01130. No gene is listed for this step.
(2) Xanthosine 5'-phosphate => GMP. Reaction R01230 or R01231. No gene is listed for this step.
(3) GMP <=> GDP. ATP + GMP <=> ADP + GDP (R00332, EC 2.7.4.8). Catalysed by guanylate kinase: gmk (KHX94_10135).
(4) GDP <=> GTP. ATP + GDP <=> ADP + GTP (R00330, EC 2.7.4.6). Catalysed by nucleoside-diphosphate kinase: ndk.

[Guanine ribonucleotide degradation, GMP => Urate (module M00959, partly present)]
(1) GMP => Guanosine. GMP + H2O <=> Guanosine + Orthophosphate (R01227, EC 3.1.3.5). Catalysed by 5'-nucleotidase: KHX94_16350; 5'/3'-nucleotidase: surE.
(2) Guanosine <=> Guanine. Guanosine + Orthophosphate <=> Guanine + alpha-D-Ribose 1-phosphate (R02147, EC 2.4.2.1). Catalysed by purine-nucleoside phosphorylase: deoD.
(3) Guanine => Xanthine. Reaction R01676. No gene is listed for this step.
(4) Xanthine => Urate. Reaction R02103 or R02107. No gene is listed for this step.

[Further reactions]
- dUMP => dTMP. dUMP + 5,10-Methylenetetrahydrofolate <=> Dihydrofolate + dTMP (R02101, EC 2.1.1.45). Catalysed by thymidylate synthase: thyA (KHX94_15080).
- dTDP <=> dTTP. ATP + dTDP <=> ADP + dTTP (R02093, EC 2.7.4.6). Catalysed by nucleoside-diphosphate kinase: ndk.
- AMP => Adenine. AMP + H2O <=> Adenine + D-Ribose 5-phosphate (R00182, EC 3.2.2.4). Catalysed by pyrimidine/purine-5'-nucleotide nucleosidase: KHX94_15650.
- Adenine <=> AMP. AMP + Diphosphate <=> Adenine + 5-Phospho-alpha-D-ribose 1-diphosphate (R00190, EC 2.4.2.7). Catalysed by adenine phosphoribosyltransferase: apt (KHX94_02025).
- Hypoxanthine => IMP. IMP + Diphosphate <=> Hypoxanthine + 5-Phospho-alpha-D-ribose 1-diphosphate (R01132, EC 2.4.2.8). Catalysed by hypoxanthine phosphoribosyltransferase: hpt (KHX94_05070).
- dGTP => Deoxyguanosine. dGTP + H2O <=> Deoxyguanosine + Triphosphate (R01856, EC 3.1.5.1). Catalysed by dGTPase: KHX94_19020.
- dGMP => Deoxyguanosine. dGMP + H2O <=> Deoxyguanosine + Orthophosphate (R01968, EC 3.1.3.5, 3.1.3.89). Catalysed by 5'-nucleotidase: KHX94_16350; 5'/3'-nucleotidase: surE; 5'-deoxynucleotidase: yfbR (KHX94_19015).
- Deoxyguanosine <=> Guanine. Deoxyguanosine + Orthophosphate <=> Guanine + 2-Deoxy-D-ribose 1-phosphate (R01969, EC 2.4.2.1). Catalysed by purine-nucleoside phosphorylase: deoD.
- Guanine => GMP. GMP + Diphosphate <=> Guanine + 5-Phospho-alpha-D-ribose 1-diphosphate (R01229, EC 2.4.2.8). Catalysed by hypoxanthine phosphoribosyltransferase: hpt.
- dGMP <=> dGDP. ATP + dGMP <=> ADP + dGDP (R02090, EC 2.7.4.8). Catalysed by guanylate kinase: gmk.
- CMP => Cytosine. CMP + H2O <=> Cytosine + D-Ribose 5-phosphate (R00510, EC 3.2.2.10). Catalysed by pyrimidine/purine-5'-nucleotide nucleosidase: KHX94_15650.
- Uracil => UMP. UMP + Diphosphate <=> Uracil + 5-Phospho-alpha-D-ribose 1-diphosphate (R00966, EC 2.4.2.9). Catalysed by uracil phosphoribosyltransferase: upp (KHX94_17225).
- UMP => Uridine. UMP + H2O <=> Uridine + Orthophosphate (R00963, EC 3.1.3.5, 3.1.3.-). Catalysed by 5'-nucleotidase: KHX94_16350; 5'/3'-nucleotidase: surE; pyrimidine 5'-nucleotidase: yjjG (KHX94_10115).
- Uridine => UMP. ATP + Uridine <=> ADP + UMP (R00964, EC 2.7.1.48). Catalysed by uridine kinase: udk (KHX94_17335).
- UMP => Uracil. UMP + H2O <=> Uracil + D-Ribose 5-phosphate (R12955, EC 3.2.2.10). Catalysed by pyrimidine/purine-5'-nucleotide nucleosidase: KHX94_15650.
- Uridine => UMP. GTP + Uridine <=> GDP + UMP (R00968, EC 2.7.1.48). Catalysed by uridine kinase: udk.
- Uridine <=> Uracil. Uridine + Orthophosphate <=> Uracil + alpha-D-Ribose 1-phosphate (R01876, EC 2.4.2.3). Catalysed by uridine phosphorylase: udp (KHX94_07155), KHX94_11365.
- CMP => Cytidine. CMP + H2O <=> Cytidine + Orthophosphate (R00511, EC 3.1.3.5, 3.1.3.-). Catalysed by 5'-nucleotidase: KHX94_16350; 5'/3'-nucleotidase: surE; pyrimidine 5'-nucleotidase: yjjG.
- Cytidine => CMP. ATP + Cytidine <=> ADP + CMP (R00513, EC 2.7.1.48). Catalysed by uridine kinase: udk.
- CMP <=> CDP. ATP + CMP <=> ADP + CDP (R00512, EC 2.7.4.25). Catalysed by CMP/dCMP kinase: cmk (KHX94_18235).
- Cytidine => CMP. GTP + Cytidine <=> GDP + CMP (R00517, EC 2.7.1.48). Catalysed by uridine kinase: udk.
- Cytidine => Uridine. Cytidine + H2O <=> Uridine + Ammonia (R01878, EC 3.5.4.5). Catalysed by cytidine deaminase: cdd (KHX94_00585).
- dUMP => Deoxyuridine. dUMP + H2O <=> Deoxyuridine + Orthophosphate (R02102, EC 3.1.3.5, 3.1.3.89, 3.1.3.-). Catalysed by 5'-nucleotidase: KHX94_16350; 5'/3'-nucleotidase: surE; 5'-deoxynucleotidase: yfbR; pyrimidine 5'-nucleotidase: yjjG.
- Deoxyuridine => dUMP. ATP + Deoxyuridine <=> ADP + dUMP (R02099, EC 2.7.1.21). Catalysed by thymidine kinase: KHX94_03625.
- dCMP => Deoxycytidine. dCMP + H2O <=> Deoxycytidine + Orthophosphate (R01664, EC 3.1.3.5, 3.1.3.89, 3.1.3.-). Catalysed by 5'-nucleotidase: KHX94_16350; 5'/3'-nucleotidase: surE; 5'-deoxynucleotidase: yfbR; pyrimidine 5'-nucleotidase: yjjG.
- dCMP <=> dCDP. ATP + dCMP <=> ADP + dCDP (R01665, EC 2.7.4.25). Catalysed by CMP/dCMP kinase: cmk.
- Deoxycytidine => Deoxyuridine. Deoxycytidine + H2O <=> Deoxyuridine + Ammonia (R02485, EC 3.5.4.5). Catalysed by cytidine deaminase: cdd.
- dCTP => dUTP. dCTP + H2O <=> dUTP + Ammonia (R02325, EC 3.5.4.13). Catalysed by dCTP deaminase: dcd (KHX94_17340).
- dTMP => Thymidine. dTMP + H2O <=> Thymidine + Orthophosphate (R01569, EC 3.1.3.5, 3.1.3.89, 3.1.3.-). Catalysed by 5'-nucleotidase: KHX94_16350; 5'/3'-nucleotidase: surE; 5'-deoxynucleotidase: yfbR; pyrimidine 5'-nucleotidase: yjjG.
- Thymidine => dTMP. ATP + Thymidine <=> ADP + dTMP (R01567, EC 2.7.1.21). Catalysed by thymidine kinase: KHX94_03625.
- dTMP => Thymine. dTMP + H2O <=> Thymine + 2-Deoxy-D-ribose 1-phosphate (R12956, EC 3.2.2.10). Catalysed by pyrimidine/purine-5'-nucleotide nucleosidase: KHX94_15650.
- Thymidine <=> Thymine. Thymidine + Orthophosphate <=> Thymine + 2-Deoxy-D-ribose 1-phosphate (R01570, EC 2.4.2.4). Catalysed by thymidine phosphorylase: deoA (KHX94_04440).
- dTTP => dTMP. dTTP + H2O <=> dTMP + Diphosphate (R11323, EC 3.6.1.9, 3.6.1.-). Catalysed by nucleoside triphosphate diphosphatase: mazG (KHX94_15730); nucleoside triphosphate pyrophosphatase: maf (KHX94_11190).
- Inosine <=> IMP. ATP + Inosine <=> ADP + IMP (R01131, EC 2.7.1.73). Catalysed by inosine kinase: KHX94_01980.
- Adenosine <=> Adenine. Adenosine + Orthophosphate <=> Adenine + alpha-D-Ribose 1-phosphate (R01561, EC 2.4.2.1). Catalysed by purine-nucleoside phosphorylase: deoD.
- Xanthine => Xanthosine 5'-phosphate. Xanthosine 5'-phosphate + Diphosphate <=> Xanthine + 5-Phospho-alpha-D-ribose 1-diphosphate (R02142, EC 2.4.2.8). Catalysed by hypoxanthine phosphoribosyltransferase: hpt.
- Xanthosine 5'-phosphate => Xanthosine. Xanthosine 5'-phosphate + H2O <=> Xanthosine + Orthophosphate (R02719, EC 3.1.3.5). Catalysed by 5'-nucleotidase: KHX94_16350; 5'/3'-nucleotidase: surE.
- Xanthosine <=> Xanthine. Xanthosine + Orthophosphate <=> Xanthine + alpha-D-Ribose 1-phosphate (R02297, EC 2.4.2.1). Catalysed by purine-nucleoside phosphorylase: deoD.
- ATP => AMP. ATP + H2O <=> AMP + Diphosphate (R00087, EC 3.6.1.9). Catalysed by nucleoside triphosphate diphosphatase: mazG.
- ATP => dATP. ATP + Formate <=> dATP + CO2 + H2O (R11634, EC 1.1.98.6). Catalysed by ribonucleoside-triphosphate reductase (formate): nrdD (KHX94_00860).
- GTP => GMP. GTP + H2O <=> GMP + Diphosphate (R00426, EC 3.6.1.9). Catalysed by nucleoside triphosphate diphosphatase: mazG.
- GTP => dGTP. GTP + Formate <=> dGTP + CO2 + H2O (R11633, EC 1.1.98.6). Catalysed by ribonucleoside-triphosphate reductase (formate): nrdD.
- UTP => UMP. UTP + H2O <=> UMP + Diphosphate (R00662, EC 3.6.1.9, 3.6.1.-). Catalysed by nucleoside triphosphate diphosphatase: mazG; nucleoside triphosphate pyrophosphatase: maf; UTP pyrophosphatase: KHX94_00880.
- UTP => dUTP. UTP + Formate <=> dUTP + CO2 + H2O (R11635, EC 1.1.98.6). Catalysed by ribonucleoside-triphosphate reductase (formate): nrdD.
- CTP => CMP. CTP + H2O <=> CMP + Diphosphate (R00515, EC 3.6.1.9, 3.6.1.-). Catalysed by nucleoside triphosphate diphosphatase: mazG; nucleoside triphosphate pyrophosphatase: maf.
- CTP => dCTP. CTP + Formate <=> dCTP + CO2 + H2O (R11636, EC 1.1.98.6). Catalysed by ribonucleoside-triphosphate reductase (formate): nrdD.
- Guanosine <=> GMP. ATP + Guanosine <=> ADP + GMP (R01228, EC 2.7.1.73). Catalysed by inosine kinase: KHX94_01980.
- XTP => Xanthosine 5'-phosphate. XTP + H2O <=> Xanthosine 5'-phosphate + Diphosphate (R02720, EC 3.6.1.66). Catalysed by XTP/dITP diphosphohydrolase: rdgB (KHX94_04215).
- dIDP <=> dITP. ATP + dIDP <=> ADP + dITP (R03530, EC 2.7.4.6). Catalysed by nucleoside-diphosphate kinase: ndk.
- dITP => 2'-Deoxyinosine 5'-phosphate. dITP + H2O <=> 2'-Deoxyinosine 5'-phosphate + Diphosphate (R03531, EC 3.6.1.66). Catalysed by XTP/dITP diphosphohydrolase: rdgB.
- 2'-Deoxyinosine 5'-phosphate => Deoxyinosine. 2'-Deoxyinosine 5'-phosphate + H2O <=> Deoxyinosine + Orthophosphate (R12958, EC 3.1.3.5, 3.1.3.89). Catalysed by 5'-nucleotidase: KHX94_16350; 5'/3'-nucleotidase: surE; 5'-deoxynucleotidase: yfbR.
- Deoxyinosine <=> Hypoxanthine. Deoxyinosine + Orthophosphate <=> Hypoxanthine + 2-Deoxy-D-ribose 1-phosphate (R02748, EC 2.4.2.1). Catalysed by purine-nucleoside phosphorylase: deoD.
- IDP <=> ITP. ATP + IDP <=> ADP + ITP (R00722, EC 2.7.4.6). Catalysed by nucleoside-diphosphate kinase: ndk.
- dAMP => Deoxyadenosine. dAMP + H2O <=> Deoxyadenosine + Orthophosphate (R02088, EC 3.1.3.5, 3.1.3.89). Catalysed by 5'-nucleotidase: KHX94_16350; 5'/3'-nucleotidase: surE; 5'-deoxynucleotidase: yfbR.
- Deoxyadenosine => Deoxyinosine. Deoxyadenosine + H2O <=> Deoxyinosine + Ammonia (R02556, EC 3.5.4.4). Catalysed by adenosine deaminase: add.
- Deoxyadenosine <=> Adenine. Deoxyadenosine + Orthophosphate <=> Adenine + 2-Deoxy-D-ribose 1-phosphate (R02557, EC 2.4.2.1). Catalysed by purine-nucleoside phosphorylase: deoD.

[Modules complete in this genome]
- Pyrimidine ribonucleotide biosynthesis, UMP => UDP/UTP,CDP/CTP (M00052)
